cholesterol degradation to androstenedione I (cholesterol oxidase) in an organism or community that the file does not name
Subsystem of GCA_003086385 (mjrimon/Sulfolobus-panGEM), a genome-scale metabolic model of an organism or community that the file does not name. It holds 19 reactions and 1 gene.
The model file names no subsystems; reactions are grouped by the subsystem or pathway that their identifiers have in BiGG, VMH, KEGG or MetaCyc, so a group may be only a fragment of its pathway.

reaction | equation | compartment | EC | gene rule | PMID
(S)-3-Hydroxybutanoyl-CoA:NAD+ oxidoreductase | NAD + (S)-3-Hydroxybutyryl-CoA <=> H+ + NADH + Acetoacetyl-CoA | cytosol | 1.1.1.35 | gp_WP_011278437_1 | -
(S)-3-Hydroxyhexadecanoyl-CoA:NAD+ oxidoreductase | NAD + (S)-3-Hydroxyhexadecanoyl-CoA <=> H+ + NADH + 3-Oxopalmitoyl-CoA | cytosol | 1.1.1.35 | gp_WP_011278437_1 | -
(S)-3-Hydroxydodecanoyl-CoA:NAD+ oxidoreductase | NAD + (S)-3-Hydroxydodecanoyl-CoA <=> H+ + NADH + 3-Oxododecanoyl-CoA | cytosol | 1.1.1.35 | gp_WP_011278437_1 | -
(S)-Hydroxydecanoyl-CoA:NAD+ oxidoreductase | NAD + (S)-Hydroxydecanoyl-CoA <=> H+ + NADH + 3-Oxodecanoyl-CoA | cytosol | 1.1.1.35 | gp_WP_011278437_1 | -
(S)-Hydroxyoctanoyl-CoA:NAD+ oxidoreductase | NAD + (S)-Hydroxyoctanoyl-CoA <=> H+ + NADH + 3-Oxooctanoyl-CoA | cytosol | 1.1.1.35 | gp_WP_011278437_1 | -
(S)-Hydroxyhexanoyl-CoA:NAD+ oxidoreductase | NAD + (S)-Hydroxyhexanoyl-CoA <=> H+ + NADH + 3-Oxohexanoyl-CoA | cytosol | 1.1.1.35 | gp_WP_011278437_1 | -
3alpha,7alpha,24-trihydroxy-5beta-cholestanoyl-CoA:NAD+ oxidoreductase | NAD + 3alpha,7alpha,24-Trihydroxy-5beta-cholestanoyl-CoA <=> H+ + NADH + 3alpha,7alpha-Dihydroxy-5beta-24-oxocholestanoyl-CoA | cytosol | 1.1.1.35 | gp_WP_011278437_1 | -
3alpha,7alpha,12alpha,24-tetrahydroxy-5beta-cholestanoyl-CoA:NAD+ oxidoreductase | NAD + 3alpha,7alpha,12alpha,24-Tetrahydroxy-5beta-cholestanoyl-CoA <=> H+ + NADH + 3alpha,7alpha,12alpha-Trihydroxy-5beta-24-oxocholestanoyl-CoA | cytosol | 1.1.1.35 | gp_WP_011278437_1 | -
3alpha,7alpha,12alpha,24-tetrahydroxy-5beta-cholestanoyl-CoA:NAD+ oxidoreductase | NAD + (24R,25R)-3alpha,7alpha,12alpha,24-Tetrahydroxy-5beta-cholestan-26- oyl-CoA <=> H+ + NADH + 3alpha,7alpha,12alpha-Trihydroxy-5beta-24-oxocholestanoyl-CoA | cytosol | 1.1.1.35 | gp_WP_011278437_1 | -
(3S)-3-Hydroxyacyl-CoA:NAD+ oxidoreductase | NAD + (Hydroxymethylphenyl)succinyl-CoA <=> H+ + NADH + Benzoylsuccinyl-CoA | cytosol | 1.1.1.35 | gp_WP_011278437_1 | -
(S)-3-hydroxyacyl-CoA:NAD+ oxidoreductase | H+ + NADH + 3-Oxoadipyl-CoA => NAD + (3S)-3-Hydroxyadipyl-CoA | cytosol | 1.1.1.35 | gp_WP_011278437_1 | -
(3S)-3-Hydroxyacyl-CoA:NAD+ oxidoreductase | NAD + (S)-3-Hydroxyacyl-CoA <=> H+ + NADH + 3-Oxoacyl-CoA | cytosol | 1.1.1.35 | gp_WP_011278437_1 | -
(S)-3-Hydroxytetradecanoyl-CoA:NAD+ oxidoreductase | H+ + NADH + 3-Oxotetradecanoyl-CoA => NAD + (S)-3-Hydroxytetradecanoyl-CoA | cytosol | 1.1.1.35 | gp_WP_011278437_1 | -
rxn07680 | NAD + 3-Hydroxy-OPC8-CoA <=> H+ + NADH + 3-Oxo-OPC8-CoA | cytosol | 1.1.1.35 | gp_WP_011278437_1 | -
rxn07684 | NAD + 3-Hydroxy-OPC6-CoA <=> H+ + NADH + 3-Oxo-OPC6-CoA | cytosol | 1.1.1.35 | gp_WP_011278437_1 | -
rxn07688 | NAD + 3-Hydroxy-OPC4-CoA <=> H+ + NADH + 3-Oxo-OPC4-CoA | cytosol | 1.1.1.35 | gp_WP_011278437_1 | -
3-hydroxy-5-methylhex-4-enoyl-CoA:NAD+ oxidoreductase | NAD + 3-Hydroxy-5-methylhex-4-enoyl-CoA <=> H+ + NADH + 5-Methyl-3-oxo-4-hexenoyl-CoA | cytosol | 1.1.1.35 | gp_WP_011278437_1 | -
3-hydroxyacyl-CoA dehydrogenase (3-oxooctadecanoyl-CoA) | NAD + (S)-3-Hydroxyoctadecanoyl-CoA => H+ + NADH + 3-Oxostearoyl-CoA | cytosol | 1.1.1.35 | gp_WP_011278437_1 | -
3-Hydroxy-2-methylpropanoate:NAD+ oxidoreductase | NAD + (2R)-3-hydroxy-2-methylpropanoate <=> H+ + NADH + (2S)-2-methyl-3-oxopropanoate | cytosol | 1.1.1.35 | gp_WP_011278437_1 | -